Lactobacillus nasuensis JCM 17158 (Tjmoutinho/Lactobacillus): Reactions with no subsystem (part 1 of 2)
Organism: Lacticaseibacillus nasuensis JCM 17158
247 reactions and 273 genes.

1. N-Acyl-L-aspartate amidohydrolase (rxn00390_c), EC 3.5.1.15
   H2O + N-Acyl-L-aspartate ⇌ L-Aspartate + Carboxylic acid  (cytosol)
   Genes: 1291734_._3_._peg_._1170

2. aminopeptidase (rxn12637_c), EC 3.4.13.18
   H2O + gly-asp-L ⇌ Glycine + L-Aspartate  (cytosol)
   Genes: 1291734_._3_._peg_._1855 or (1291734_._3_._peg_._1397 or 1291734_._3_._peg_._2530) or 1291734_._3_._peg_._1853 or 1291734_._3_._peg_._1853

3. Gly-Phe aminopeptidase (rxn12846_c), EC 3.4.11.2
   H2O + Gly-Phe ⇌ Glycine + L-Phenylalanine  (cytosol)
   Genes: 1291734_._3_._peg_._1855 or (1291734_._3_._peg_._1397 or 1291734_._3_._peg_._2530) or 1291734_._3_._peg_._1853 or 1291734_._3_._peg_._1853

4. aminopeptidase (rxn12641_c), EC 3.4.13.18
   H2O + L-alanylglycine ⇌ Glycine + L-Alanine  (cytosol)
   Genes: 1291734_._3_._peg_._1855 or (1291734_._3_._peg_._1397 or 1291734_._3_._peg_._2530) or 1291734_._3_._peg_._1853 or 1291734_._3_._peg_._1853

5. Gly-Try aminopeptidase (rxn12847_c), EC 3.4.11.2
   H2O + Gly-Tyr ⇌ Glycine + L-Tyrosine  (cytosol)
   Genes: 1291734_._3_._peg_._1855 or (1291734_._3_._peg_._1397 or 1291734_._3_._peg_._2530) or 1291734_._3_._peg_._1853 or 1291734_._3_._peg_._1853

6. aminopeptidase (rxn12646_c), EC 3.4.13.18
   H2O + Gly-Gln ⇌ Glycine + L-Glutamine  (cytosol)
   Genes: 1291734_._3_._peg_._1855 or (1291734_._3_._peg_._1397 or 1291734_._3_._peg_._2530) or 1291734_._3_._peg_._1853 or 1291734_._3_._peg_._1853

7. Gly-Cys aminopeptidase (rxn12844_c), EC 3.4.11.2
   H2O + Gly-Cys ⇌ Glycine + L-Cysteine  (cytosol)
   Genes: 1291734_._3_._peg_._1855 or (1291734_._3_._peg_._1397 or 1291734_._3_._peg_._2530) or 1291734_._3_._peg_._1853 or 1291734_._3_._peg_._1853

8. methionyl aminopeptidase (rxn12634_c)
   H2O + gly-glu-L ⇌ L-Glutamate + Glycine  (cytosol)
   Genes: 1291734_._3_._peg_._1855 or (1291734_._3_._peg_._1397 or 1291734_._3_._peg_._2530) or 1291734_._3_._peg_._1853 or 1291734_._3_._peg_._1853

9. 10-Formyltetrahydrofolate:L-glutamate ligase (ADP-forming) (rxn01210_c), EC 6.3.2.12, 6.3.2.17
   ATP + L-Glutamate + 10-Formyltetrahydrofolate → ADP + Phosphate + H+ + 10-Formyl-THF-L-glutamate  (cytosol)
   Genes: (1291734_._3_._peg_._3157 or 1291734_._3_._peg_._3158) and (1291734_._3_._peg_._3157 or 1291734_._3_._peg_._3158)

10. methionyl aminopeptidase (rxn12640_c)
   H2O + ala-L-glu-L ⇌ L-Glutamate + L-Alanine  (cytosol)
   Genes: 1291734_._3_._peg_._1855 or (1291734_._3_._peg_._1397 or 1291734_._3_._peg_._2530) or 1291734_._3_._peg_._1853 or 1291734_._3_._peg_._1853

11. 4-Hydroxy-L-glutamate:2-oxoglutarate aminotransferase (rxn02339_c), EC 2.6.1.23
   2-Oxoglutarate + 4-Hydroxy-L-glutamate ⇌ L-Glutamate + 4-Hydroxy-2-oxoglutarate  (cytosol)
   Genes: 1291734_._3_._peg_._1533 or 1291734_._3_._peg_._2780 or 1291734_._3_._peg_._2781 or 1291734_._3_._peg_._2899

12. gamma-glutamyltranspeptidase family protein (rxn02792_c), EC 2.3.2.2
   L-Glutamate + H+ + L-3-Cyanoalanine → H2O + CO2 + gamma-Glutamyl-3-aminopropiononitrile  (cytosol)
   Genes: 1291734_._3_._peg_._2446 or 1291734_._3_._peg_._2577

13. ATP:L-glutamate 1-phosphotransferase (rxn00181_c), EC 2.7.2.13
   ATP + L-Glutamate + H+ ⇌ ADP + L-Glutamyl 1-phosphate  (cytosol)
   Genes: 1291734_._3_._peg_._950

14. GramPositiveBiomass auto biomass (bio1)
   41.2914 ATP + 0.00793966 NAD + 0.00793966 NADP + 0.00793966 CoA + 0.00793966 FAD + 0.00793966 Pyridoxal phosphate + 0.00793966 S-Adenosyl-L-methionine + 0.261005 L-Glutamate + 0.00793966 Heme + 0.00793966 Mn2+ + 0.409331 Glycine + 0.00793966 Zn2+ + 0.267561 L-Alanine + 0.0424026 GTP + 0.323695 L-Lysine + 0.148326 L-Aspartate + 0.00793966 GSH + 0.00793966 Sulfate + 0.193398 L-Arginine + 0.0261242 CTP + 0.261005 L-Glutamine + 0.216753 L-Serine + 0.00793966 TPP + 0.00793966 Cu2+ + 0.113498 L-Methionine + 0.0282247 UTP + 0.00793966 Ca2+ + 0.0544956 L-Tryptophan + 0.176189 L-Phenylalanine + 41.257 H+ + 0.11104 L-Tyrosine + 0.056954 L-Cysteine + 0.00793966 Tetrahydrofolate + 0.00793966 Cl- + 0.34746 L-Leucine + 0.0115924 dATP + 0.00793966 Putrescine + 0.0819482 L-Histidine + 0.161028 L-Proline + 0.148326 L-Asparagine + 0.00793966 Co2+ + 0.307716 L-Valine + 0.186842 L-Threonine + 0.00793966 Calomide + 0.00793966 10-Formyltetrahydrofolate + 0.00793966 K+ + 0.00793966 Riboflavin + 0.0152791 dGTP + 0.00793966 Mg + 0.00793966 Spermidine + 0.270429 L-Isoleucine + 0.00793966 5-Methyltetrahydrofolate + 0.0152791 dCTP + 0.0115924 TTP + 0.00793966 Siroheme + 0.00180606 Bactoprenyl diphosphate + 0.00793966 Fe2+ + 0.00793966 fe3 + 0.00180606 tcam + 0.00793966 ACP + 0.00793966 2-Demethylmenaquinone 8 + 0.00793966 Menaquinone 8 + 0.00858713 phosphatidylethanolamine dioctadecanoyl + 0.00858713 Phosphatidylglycerol dioctadecanoyl + 0.00793966 Ubiquinone-8 + 0.00180606 Peptidoglycan polymer (n subunits) + 0.00180606 glycerol teichoic acid (n=45), linked, unsubstituted + 0.00180606 glycerol teichoic acid (n=45), linked, D-ala substituted + 0.00180606 glycerol teichoic acid (n=45), linked, glucose substituted + 0.00858713 Diisoheptadecanoylphosphatidylethanolamine + 0.00858713 Dianteisoheptadecanoylphosphatidylethanolamine + 0.00858713 Diisoheptadecanoylphosphatidylglycerol + 0.00858713 Dianteisoheptadecanoylphosphatidylglycerol + 0.00180606 Stearoyllipoteichoic acid (n=24), linked, unsubstituted + 0.00180606 Isoheptadecanoyllipoteichoic acid (n=24), linked, unsubstituted + 0.00180606 Anteisoheptadecanoyllipoteichoic acid (n=24), linked, unsubstituted + 0.00180606 Stearoyllipoteichoic acid (n=24), linked, glucose substituted + 0.00180606 Isoheptadecanoyllipoteichoic acid (n=24), linked, glucose substituted + 0.00180606 Anteisoheptadecanoyllipoteichoic acid (n=24), linked, glucose substituted + 0.00180606 Stearoyllipoteichoic acid (n=24), linked, N-acetyl-D-glucosamine + 0.00180606 Isoheptadecanoyllipoteichoic acid (n=24), linked, N-acetyl-D-glucosamine + 0.00180606 Anteisoheptadecanoyllipoteichoic acid (n=24), linked, N-acetyl-D-glucosamine + 0.00180606 Stearoyllipoteichoic acid (n=24), linked, D-alanine substituted + 0.00180606 Isoheptadecanoyllipoteichoic acid (n=24), linked, D-alanine substituted + 0.00180606 Anteisoheptadecanoyllipoteichoic acid (n=24), linked, D-alanine substituted + 0.00858713 Stearoylcardiolipin (B. subtilis) + 0.00858713 Isoheptadecanoylcardiolipin (B. subtilis) + 0.00858713 Anteisoheptadecanoylcardiolipin (B. subtilis) + Protein biosynthesis + DNA replication + RNA transcription → 45.354 H2O + 41.257 ADP + 41.2491 Phosphate + 0.184889 PPi + 0.00793966 Dimethylbenzimidazole + 0.00793966 Cobinamide + Biomass + 0.00793966 apo-ACP + 0.00722423 Peptidoglycan polymer (n-1 subunits)  (cytosol)

15. Teichoic acid (glucose substituted) export (rxn10195_c), EC 3.6.3.40
   Prenol-45n teichoic acid-glucose substituted + Peptidoglycan polymer (n-1 subunits) ⇌ H+ + Undecaprenylphosphate + glycerol teichoic acid (n=45), linked, glucose substituted  (cytosol)
   Genes: 1291734_._3_._peg_._524

16. Teichoic acid (unsubstituted) export (rxn10194_c), EC 3.6.3.40
   Prenol-45n teichoic acid + Peptidoglycan polymer (n-1 subunits) ⇌ H+ + Undecaprenylphosphate + glycerol teichoic acid (n=45), linked, unsubstituted  (cytosol)
   Genes: 1291734_._3_._peg_._524

17. Teichoic acid (D-alanine substituted) export (rxn10196_c), EC 3.6.3.40
   Prenol-45n teichoic acid-alanine substituted + Peptidoglycan polymer (n-1 subunits) ⇌ H+ + Undecaprenylphosphate + glycerol teichoic acid (n=45), linked, D-ala substituted  (cytosol)
   Genes: 1291734_._3_._peg_._524

18. Peptidoglycan subunit synthesis (rxn10199_c)
   Undecaprenyl-diphospho-N-acetylmuramoyl--N-acetylglucosamine-L-ala-D-glu-meso-2-6-diaminopimeloyl-D-ala-D-ala + Peptidoglycan polymer (n-1 subunits) ⇌ Bactoprenyl diphosphate + Peptidoglycan polymer (n subunits)  (cytosol)
   Genes: 1291734_._3_._peg_._1212 or 1291734_._3_._peg_._1213 or 1291734_._3_._peg_._1945 or 1291734_._3_._peg_._2596

19. methionyl aminopeptidase (rxn12644_c)
   H2O + ala-L-Thr-L ⇌ L-Alanine + L-Threonine  (cytosol)
   Genes: 1291734_._3_._peg_._1855 or (1291734_._3_._peg_._1397 or 1291734_._3_._peg_._2530) or 1291734_._3_._peg_._1853 or 1291734_._3_._peg_._1853

20. aminopeptidase (rxn12639_c), EC 3.4.13.18
   H2O + Ala-Gln ⇌ L-Alanine + L-Glutamine  (cytosol)
   Genes: 1291734_._3_._peg_._1855 or (1291734_._3_._peg_._1397 or 1291734_._3_._peg_._2530) or 1291734_._3_._peg_._1853 or 1291734_._3_._peg_._1853

21. aminopeptidase (rxn12633_c), EC 3.4.13.18
   H2O + ala-L-asp-L ⇌ L-Alanine + L-Aspartate  (cytosol)
   Genes: 1291734_._3_._peg_._1855 or (1291734_._3_._peg_._1397 or 1291734_._3_._peg_._2530) or 1291734_._3_._peg_._1853 or 1291734_._3_._peg_._1853

22. aminopeptidase (rxn12642_c), EC 3.4.13.18
   H2O + Ala-His ⇌ L-Alanine + L-Histidine  (cytosol)
   Genes: 1291734_._3_._peg_._1855 or (1291734_._3_._peg_._1397 or 1291734_._3_._peg_._2530) or 1291734_._3_._peg_._1853 or 1291734_._3_._peg_._1853

23. methionyl aminopeptidase (rxn12636_c)
   H2O + H+ + met-L-ala-L ⇌ L-Alanine + L-Methionine  (cytosol)
   Genes: 1291734_._3_._peg_._1855 or (1291734_._3_._peg_._1397 or 1291734_._3_._peg_._2530) or 1291734_._3_._peg_._1853 or 1291734_._3_._peg_._1853

24. aminopeptidase (rxn12635_c), EC 3.4.13.18
   H2O + Gly-Met ⇌ Glycine + L-Methionine  (cytosol)
   Genes: 1291734_._3_._peg_._1855 or (1291734_._3_._peg_._1397 or 1291734_._3_._peg_._2530) or 1291734_._3_._peg_._1853 or 1291734_._3_._peg_._1853

25. Gly-Leu aminopeptidase (rxn12845_c), EC 3.4.11.2
   H2O + Gly-Leu ⇌ Glycine + L-Leucine  (cytosol)
   Genes: 1291734_._3_._peg_._1855 or (1291734_._3_._peg_._1397 or 1291734_._3_._peg_._2530) or 1291734_._3_._peg_._1853 or 1291734_._3_._peg_._1853

26. Glycodeoxycholate amidohydrolase (rxn03094_c), EC 3.5.1.24
   H2O + Glycodeoxycholate ⇌ Glycine + Deoxycholate  (cytosol)
   Genes: 1291734_._3_._peg_._1483

27. methionyl aminopeptidase (rxn12645_c)
   H2O + gly-asn-L ⇌ Glycine + L-Asparagine  (cytosol)
   Genes: 1291734_._3_._peg_._1855 or (1291734_._3_._peg_._1397 or 1291734_._3_._peg_._2530) or 1291734_._3_._peg_._1853 or 1291734_._3_._peg_._1853

28. Taurodeoxycholate amidohydrolase (rxn03095_c), EC 3.5.1.24
   H2O + Taurodeoxycholate ⇌ Taurine + Deoxycholate  (cytosol)
   Genes: 1291734_._3_._peg_._1483

29. L-Histidinol:NAD+ oxidoreductase (rxn00859_c), EC 1.1.1.23
   H2O + 2 NAD + L-Histidinol ⇌ 2 NADH + 3 H+ + L-Histidine  (cytosol)
   Genes: 1291734_._3_._peg_._302 or 1291734_._3_._peg_._303 or 1291734_._3_._peg_._304 or 1291734_._3_._peg_._305

30. thiazole phosphate synthesis (rxn09310_c)
   ATP + L-Tyrosine + L-Cysteine + 1-deoxy-D-xylulose5-phosphate → H2O + CO2 + PPi + AMP + L-Alanine + 2 H+ + 4-Methyl-5--2-phosphoethyl-thiazole + 4-Hydroxy-benzylalcohol  (cytosol)
   Genes: 1291734_._3_._peg_._2126

31. O-Acylcarnitine acylhydrolase (rxn06062_c), EC 3.1.1.28
   H2O + O-Acylcarnitine ⇌ Carboxylic acid + H+ + Carnitine  (cytosol)
   Genes: 1291734_._3_._peg_._2037

32. FACOAL160(ISO) (rxn05250_c), EC 6.2.1.3
   ATP + CoA + fa6 → PPi + AMP + fa6coa  (cytosol)
   Genes: 1291734_._3_._peg_._699

33. isohexadecanoyl-lipoteichoic acid synthesis (n=24), linked, unsubstituted (rxn10297_c), EC 2.7.8.12
   24 CDPglycerol + Diglucosyl-1,2 diisohexadecanoylglycerol ⇌ 24 CMP + 24 H+ + Isohexadecanoyllipoteichoic acid (n=24), linked, unsubstituted  (cytosol)
   Genes: 1291734_._3_._peg_._527

34. DNA replication (rxn13783_c)
   → DNA replication  (cytosol)
   Genes: (1291734_._3_._peg_._10 or 1291734_._3_._peg_._11 or 1291734_._3_._peg_._1141) and (1291734_._3_._peg_._1882 or 1291734_._3_._peg_._1883 or 1291734_._3_._peg_._1885 or 1291734_._3_._peg_._3205) and (1291734_._3_._peg_._2262 or 1291734_._3_._peg_._2263) and (1291734_._3_._peg_._2579 or 1291734_._3_._peg_._2580 or 1291734_._3_._peg_._2581 or 1291734_._3_._peg_._2582 or 1291734_._3_._peg_._2583) and (1291734_._3_._peg_._3243 or 1291734_._3_._peg_._3244 or 1291734_._3_._peg_._3362) and (1291734_._3_._peg_._39 or 1291734_._3_._peg_._40) and (1291734_._3_._peg_._420 or 1291734_._3_._peg_._421 or 1291734_._3_._peg_._422) and (1291734_._3_._peg_._577 or 1291734_._3_._peg_._578) and 1291734_._3_._peg_._1976 and 1291734_._3_._peg_._244 and 1291734_._3_._peg_._2507 and 1291734_._3_._peg_._251 and 1291734_._3_._peg_._2634 and 1291734_._3_._peg_._2744 and 1291734_._3_._peg_._3105 and 1291734_._3_._peg_._419 and 1291734_._3_._peg_._42 and 1291734_._3_._peg_._47 and 1291734_._3_._peg_._48

35. ATP:guanidinoethyyl-methyl-phosphate phosphotransferase (rxn03046_c), EC 2.7.3.7
   ATP + Guanidinoethyl methyl phosphate ⇌ ADP + H+ + N'-Phosphoguanidinoethyl methyl phosphate  (cytosol)
   Genes: 1291734_._3_._peg_._3005 or 1291734_._3_._peg_._3006 or 1291734_._3_._peg_._3007

36. ATP:D-ribose-5-phosphate 1-phosphotransferase (rxn00771_c), EC 2.7.1.18
   ATP + H+ + ribose-5-phosphate ⇌ ADP + Ribose 1,5-bisphosphate  (cytosol)
   Genes: 1291734_._3_._peg_._2726

37. isohexadecanoyl-phosphatidate cytidylyltransferase (rxn10225_c), EC 2.7.7.41
   CTP + 1,2-diisohexadecanoyl-sn-glycerol 3-phosphate ⇌ PPi + H+ + CDP-1,2-diisohexadecanoylglycerol  (cytosol)
   Genes: 1291734_._3_._peg_._2391

38. isohexadecanoyl-CDPdiacylglycerol:sn-glycerol-3-phosphate 3-phosphatidyltransferase (rxn10264_c), EC 2.7.8.5
   Glycerol-3-phosphate + CDP-1,2-diisohexadecanoylglycerol ⇌ CMP + Diisohexadecanoylphosphatidylglycerophosphate  (cytosol)
   Genes: 1291734_._3_._peg_._2015

39. rxn03463 (rxn03463_c), EC 2.4.99.8
   CMP-N-acetylneuraminate + GT1a ⇌ CMP + H+ + GQ1  (cytosol)
   Genes: 1291734_._3_._peg_._3380

40. Acylneuraminyl hydrolase (rxn03465_c), EC 3.2.1.18
   Neu5Ac + GT1b ⇌ H2O + GQ1  (cytosol)
   Genes: 1291734_._3_._peg_._2192 or 1291734_._3_._peg_._2193 or 1291734_._3_._peg_._22 or 1291734_._3_._peg_._23

41. Lactose galactohydrolase (rxn00816_c), EC 3.2.1.108, 3.2.1.23
   H2O + LACT ⇌ D-Glucose + Galactose  (cytosol)
   Genes: (1291734_._3_._peg_._876 or 1291734_._3_._peg_._877) or (1291734_._3_._peg_._1812 or 1291734_._3_._peg_._1813 or 1291734_._3_._peg_._757 or 1291734_._3_._peg_._758 or 1291734_._3_._peg_._760) or 1291734_._3_._peg_._878 or (1291734_._3_._peg_._1812 or 1291734_._3_._peg_._1813 or 1291734_._3_._peg_._757 or 1291734_._3_._peg_._758 or 1291734_._3_._peg_._760)

42. Maltodextrin glucosidase (maltopentaose) (rxn08934_c)
   H2O + Maltopentaose ⇌ D-Glucose + Maltotetraose  (cytosol)
   Genes: 1291734_._3_._peg_._110 or 1291734_._3_._peg_._111 or 1291734_._3_._peg_._112 or 1291734_._3_._peg_._113 or 1291734_._3_._peg_._2195 or 1291734_._3_._peg_._3101

43. D-Glucose-1-phosphate:D-glucose-1-phosphate 6-phosphotransferase (rxn00013_c), EC 2.7.1.41
   2 H+ + 2 Glucose-1-phosphate ⇌ D-Glucose + D-glucose-1,6-biphosphate  (cytosol)
   Genes: 1291734_._3_._peg_._323

44. Maltodextrin glucosidase (maltohexaose) (rxn08935_c)
   H2O + Maltohexaose ⇌ D-Glucose + Maltopentaose  (cytosol)
   Genes: 1291734_._3_._peg_._110 or 1291734_._3_._peg_._111 or 1291734_._3_._peg_._112 or 1291734_._3_._peg_._113 or 1291734_._3_._peg_._2195 or 1291734_._3_._peg_._3101

45. Maltodextrin glucosidase (maltotetraose) (rxn08933_c)
   H2O + Maltotetraose ⇌ D-Glucose + Amylotriose  (cytosol)
   Genes: 1291734_._3_._peg_._110 or 1291734_._3_._peg_._111 or 1291734_._3_._peg_._112 or 1291734_._3_._peg_._113 or 1291734_._3_._peg_._2195 or 1291734_._3_._peg_._3101

46. D-glucose aldose-ketose-isomerase (rxn00223_c), EC 5.3.1.5
   D-Glucose ⇌ D-Fructose  (cytosol)
   Genes: (1291734_._3_._peg_._28 or 1291734_._3_._peg_._29) or (1291734_._3_._peg_._983 or 1291734_._3_._peg_._984)

47. ATP:D-fructose 6-phosphotransferase (rxn00547_c), EC 2.7.1.1, 2.7.1.4
   ATP + D-Fructose ⇌ ADP + H+ + D-fructose-6-phosphate  (cytosol)
   Genes: 1291734_._3_._peg_._788

48. ITP:D-fructose-6-phosphate 1-phosphotransferase (rxn00557_c), EC 2.7.1.11
   ITP + D-fructose-6-phosphate ⇌ H+ + IDP + D-fructose-1,6-bisphosphate  (cytosol)
   Genes: 1291734_._3_._peg_._1421 or 1291734_._3_._peg_._1422

49. UTP:D-fructose-6-phosphate 1-phosphotransferase (rxn00556_c), EC 2.7.1.11
   UTP + D-fructose-6-phosphate ⇌ UDP + H+ + D-fructose-1,6-bisphosphate  (cytosol)
   Genes: 1291734_._3_._peg_._1421 or 1291734_._3_._peg_._1422

50. ADP:D-fructose-6-phosphate 1-phosphotransferase (rxn04043_c), EC 2.7.1.146
   ADP + D-fructose-6-phosphate ⇌ AMP + 2 H+ + D-fructose-1,6-bisphosphate  (cytosol)
   Genes: 1291734_._3_._peg_._1023

51. CTP:D-fructose-6-phosphate 1-phosphotransferase (rxn00554_c), EC 2.7.1.11
   CTP + D-fructose-6-phosphate ⇌ H+ + CDP + D-fructose-1,6-bisphosphate  (cytosol)
   Genes: 1291734_._3_._peg_._1421 or 1291734_._3_._peg_._1422

52. D-glucose-6-phosphate aldose-ketose-isomerase (rxn00558_c), EC 5.3.1.9
   D-glucose-6-phosphate ⇌ D-fructose-6-phosphate  (cytosol)
   Genes: 1291734_._3_._peg_._983 or 1291734_._3_._peg_._984

53. Maltodextrin glucosidase (maltoheptaose) (rxn08936_c)
   H2O + Maltoheptaose ⇌ D-Glucose + Maltohexaose  (cytosol)
   Genes: 1291734_._3_._peg_._110 or 1291734_._3_._peg_._111 or 1291734_._3_._peg_._112 or 1291734_._3_._peg_._113 or 1291734_._3_._peg_._2195 or 1291734_._3_._peg_._3101

54. beta-glucosidase (methyl-alpha-D-glucoside) (rxn09978_c), EC 3.2.1.21
   H2O + alpha-Methyl-D-glucoside ⇌ D-Glucose + Methanol  (cytosol)
   Genes: 1291734_._3_._peg_._2192 or 1291734_._3_._peg_._2193 or 1291734_._3_._peg_._22 or 1291734_._3_._peg_._23

55. beta-glucosidase (rxn09979_c), EC 3.2.1.21
   H2O + beta-Methylglucoside ⇌ D-Glucose + Methanol  (cytosol)
   Genes: 1291734_._3_._peg_._2192 or 1291734_._3_._peg_._2193 or 1291734_._3_._peg_._22 or 1291734_._3_._peg_._23

56. Gal-beta1->3GalNAc-beta1->4Gal-beta1->4Glc-beta1->1'Cer galactohydrolase (rxn03462_c), EC 3.2.1.23
   H2O + GA1 ⇌ Galactose + GA2  (cytosol)
   Genes: 1291734_._3_._peg_._1812 or 1291734_._3_._peg_._1813 or 1291734_._3_._peg_._757 or 1291734_._3_._peg_._758 or 1291734_._3_._peg_._760

57. rxn06752 (rxn06752_c), EC 3.2.1.18
   H2O + GM2 ⇌ Neu5Ac + GA2  (cytosol)
   Genes: 1291734_._3_._peg_._2192 or 1291734_._3_._peg_._2193 or 1291734_._3_._peg_._22 or 1291734_._3_._peg_._23

58. rxn06394 (rxn06394_c), EC 3.2.1.18
   Neu5Ac + LacCer ⇌ H2O + GM3  (cytosol)
   Genes: 1291734_._3_._peg_._2192 or 1291734_._3_._peg_._2193 or 1291734_._3_._peg_._22 or 1291734_._3_._peg_._23

59. rxn03467 (rxn03467_c), EC 3.2.1.18
   H2O + GT1b ⇌ Neu5Ac + GD1b  (cytosol)
   Genes: 1291734_._3_._peg_._2192 or 1291734_._3_._peg_._2193 or 1291734_._3_._peg_._22 or 1291734_._3_._peg_._23

60. rxn06760 (rxn06760_c), EC 3.2.1.18
   Neu5Ac + GM1 ⇌ H2O + GD1a  (cytosol)
   Genes: 1291734_._3_._peg_._2192 or 1291734_._3_._peg_._2193 or 1291734_._3_._peg_._22 or 1291734_._3_._peg_._23

61. rxn03185 (rxn03185_c), EC 2.4.99.8
   CMP-N-acetylneuraminate + GD1a ⇌ CMP + H+ + GT1b  (cytosol)
   Genes: 1291734_._3_._peg_._3380

62. rxn06759 (rxn06759_c), EC 2.4.99.8
   CMP-N-acetylneuraminate + GM1 ⇌ CMP + H+ + GD1b  (cytosol)
   Genes: 1291734_._3_._peg_._3380

63. ATP:nucleoside-phosphate phosphotransferase (rxn05814_c), EC 2.7.4.4
   ATP + Nucleoside phosphate ⇌ ADP + NDP  (cytosol)
   Genes: 1291734_._3_._peg_._3320

64. CDP-diacylglycerol synthetase (n-C14:1) (rxn08308_c), EC 2.7.7.41
   CTP + 1,2-ditetradec-7-enoyl-sn-glycerol 3-phosphate ⇌ PPi + H+ + CDP-1,2-ditetradec-7-enoylglycerol  (cytosol)
   Genes: 1291734_._3_._peg_._2391

65. Phosphatidylglycerol synthase (n-C14:1) (rxn09110_c), EC 2.7.8.5
   Glycerol-3-phosphate + CDP-1,2-ditetradec-7-enoylglycerol ⇌ CMP + Phosphatidylglycerophosphate ditetradec-7-enoyl  (cytosol)
   Genes: 1291734_._3_._peg_._2015

66. O3-acetyl-L-serine:thiosulfate 2-amino-2-carboxyethyltransferase (reducing, L-cysteine-forming) (rxn05733_c), EC 2.5.1.47, 2.5.1.49
   H2S2O3 + O-Acetyl-L-serine + trdrd → Acetate + H+ + Sulfite + L-Cysteine + trdox  (cytosol)
   Genes: 1291734_._3_._peg_._1785

67. Glycerophosphodiester phosphodiesterase (Glycerophosphoglycerol) (rxn08669_c), EC 3.1.4.46
   H2O + Glycerophosphoglycerol ⇌ H+ + Glycerol-3-phosphate + Glycerol  (cytosol)
   Genes: 1291734_._3_._peg_._1601

68. isopentadecanoyl-CDPdiacylglycerol:sn-glycerol-3-phosphate 3-phosphatidyltransferase (rxn10262_c), EC 2.7.8.5
   Glycerol-3-phosphate + CDP-1,2-diisopentadecanoylglycerol ⇌ CMP + Diisopentadecanoylphosphatidylglycerophosphate  (cytosol)
   Genes: 1291734_._3_._peg_._2015

69. anteisopentadecanoyl-CDPdiacylglycerol:sn-glycerol-3-phosphate 3-phosphatidyltransferase (rxn10263_c), EC 2.7.8.5
   Glycerol-3-phosphate + CDP-1,2-dianteisopentadecanoylglycerol ⇌ CMP + Dianteisopentadecanoylphosphatidylglycerophosphate  (cytosol)
   Genes: 1291734_._3_._peg_._2015

70. Phosphatidylglycerol synthase (n-C16:0) (rxn09111_c), EC 2.7.8.5
   Glycerol-3-phosphate + CDP-1,2-dihexadecanoylglycerol ⇌ CMP + Phosphatidylglycerophosphate dihexadecanoyl  (cytosol)
   Genes: 1291734_._3_._peg_._2015

71. Phosphatidylglycerol synthase (n-C18:1) (rxn09114_c), EC 2.7.8.5
   Glycerol-3-phosphate + CDP-1,2-dioctadec-11-enoylglycerol ⇌ CMP + Phosphatidylglycerophosphate dioctadec-11-enoyl  (cytosol)
   Genes: 1291734_._3_._peg_._2015

72. glycerol-3-phosphate dehydrogenase (menaquinone-8) (rxn08557_c), EC 1.1.99.5
   Glycerol-3-phosphate + Menaquinone 8 → Glycerone-phosphate + Menaquinol 8  (cytosol)
   Genes: 1291734_._3_._peg_._1670

73. Phosphatidylglycerol synthase (n-C18:0) (rxn09113_c), EC 2.7.8.5
   Glycerol-3-phosphate + CDP-1,2-dioctadecanoylglycerol ⇌ CMP + Phosphatidylglycerophosphate dioctadecanoyl  (cytosol)
   Genes: 1291734_._3_._peg_._2015

74. anteisoheptadecanoyl-CDPdiacylglycerol:sn-glycerol-3-phosphate 3-phosphatidyltransferase (rxn10260_c), EC 2.7.8.5
   Glycerol-3-phosphate + CDP-1,2-dianteisoheptadecanoylglycerol ⇌ CMP + Dianteisoheptadecanoylphosphatidylglycerophosphate  (cytosol)
   Genes: 1291734_._3_._peg_._2015

75. anteisoheptadecanoyl-Phosphatidylglycerophosphate phosphohydrolase (rxn10266_c), EC 3.1.3.27
   H2O + Dianteisoheptadecanoylphosphatidylglycerophosphate → Phosphate + H+ + Dianteisoheptadecanoylphosphatidylglycerol  (cytosol)

76. anteisoheptadecanoyl-cardiolipin synthase (rxn10338_c)
   2 Dianteisoheptadecanoylphosphatidylglycerol → Glycerol + Anteisoheptadecanoylcardiolipin (B. subtilis)  (cytosol)

77. Phosphatidylglycerol synthase (n-C14:0) (rxn09109_c), EC 2.7.8.5
   Glycerol-3-phosphate + CDP-1,2-ditetradecanoylglycerol ⇌ CMP + Phosphatidylglycerophosphate ditetradecanoyl  (cytosol)
   Genes: 1291734_._3_._peg_._2015

78. isoheptadecanoyl-CDPdiacylglycerol:sn-glycerol-3-phosphate 3-phosphatidyltransferase (rxn10259_c), EC 2.7.8.5
   Glycerol-3-phosphate + CDP-1,2-diisoheptadecanoylglycerol ⇌ CMP + Diisoheptadecanoylphosphatidylglycerophosphate  (cytosol)
   Genes: 1291734_._3_._peg_._2015

79. isoheptadecanoyl-Phosphatidylglycerophosphate phosphohydrolase (rxn10265_c), EC 3.1.3.27
   H2O + Diisoheptadecanoylphosphatidylglycerophosphate → Phosphate + H+ + Diisoheptadecanoylphosphatidylglycerol  (cytosol)

80. isoheptadecanoyl-cardiolipin synthase (rxn10337_c)
   2 Diisoheptadecanoylphosphatidylglycerol → Glycerol + Isoheptadecanoylcardiolipin (B. subtilis)  (cytosol)

81. isotetradecanoyl-CDPdiacylglycerol:sn-glycerol-3-phosphate 3-phosphatidyltransferase (rxn10261_c), EC 2.7.8.5
   Glycerol-3-phosphate + CDP-1,2-diisotetradecanoylglycerol ⇌ CMP + Diisotetradecanoylphosphatidylglycerophosphate  (cytosol)
   Genes: 1291734_._3_._peg_._2015

82. Phosphatidylglycerol synthase (n-C12:0) (rxn09108_c), EC 2.7.8.5
   Glycerol-3-phosphate + CDP-1,2-didodecanoylglycerol ⇌ CMP + Phosphatidylglycerophosphate didodecanoyl  (cytosol)
   Genes: 1291734_._3_._peg_._2015

83. Phosphatidylglycerol synthase (n-C16:1) (rxn09112_c), EC 2.7.8.5
   Glycerol-3-phosphate + CDP-1,2-dihexadec-9-enoylglycerol ⇌ CMP + Phosphatidylglycerophosphate dihexadec-9-enoyl  (cytosol)
   Genes: 1291734_._3_._peg_._2015

84. isoheptadecanoyl-glycerol-3-phosphate O-acyltransferase (rxn10205_c), EC 2.3.1.15
   Glycerol-3-phosphate + fa11coa → CoA + 1-isoheptadecanoyl-sn-glycerol 3-phosphate  (cytosol)

85. isoheptadecanoyl-1-acylglycerol-3-phosphate O-acyltransferase (rxn10214_c), EC 2.3.1.51
   fa11coa + 1-isoheptadecanoyl-sn-glycerol 3-phosphate → CoA + H+ + 1,2-diisoheptadecanoyl-sn-glycerol 3-phosphate  (cytosol)

86. isoheptadecanoyl-phosphatidate cytidylyltransferase (rxn10220_c), EC 2.7.7.41
   CTP + 1,2-diisoheptadecanoyl-sn-glycerol 3-phosphate ⇌ PPi + H+ + CDP-1,2-diisoheptadecanoylglycerol  (cytosol)
   Genes: 1291734_._3_._peg_._2391

87. isoheptadecanoyl-CDPdiacylglycerol-serine O-phosphatidyltransferase (rxn10226_c), EC 2.7.8.8
   L-Serine + CDP-1,2-diisoheptadecanoylglycerol → CMP + 2 H+ + Diisoheptadecanoylphosphatidylserine  (cytosol)

88. isoheptadecanoyl-phosphatidylserine decarboxylase (rxn10232_c), EC 4.1.1.65
   2 H+ + Diisoheptadecanoylphosphatidylserine → CO2 + Diisoheptadecanoylphosphatidylethanolamine  (cytosol)

89. isoheptadecanoyl-phosphatidic acid phosphatase (rxn10238_c), EC 3.1.3.4
   H2O + 1,2-diisoheptadecanoyl-sn-glycerol 3-phosphate → Phosphate + H+ + 1,2-Diisoheptadecanoyl-sn-glycerol  (cytosol)

90. isoheptadecanoyl-UDP-glucosyltransferase (monoglucosyl) (rxn10283_c)
   UDP-glucose + 1,2-Diisoheptadecanoyl-sn-glycerol → UDP + Monoglucosyl-1,2 diisoheptadecanoylglycerol  (cytosol)

91. isoheptadecanoyl-UDP-glucosyltransferase (diglucosyl) (rxn10274_c)
   UDP-glucose + Monoglucosyl-1,2 diisoheptadecanoylglycerol → UDP + Diglucosyl-1,2 diisoheptadecanoylglycerol  (cytosol)

92. isoheptadecanoyl-lipoteichoic acid synthesis (n=24), linked, unsubstituted (rxn10292_c), EC 2.7.8.12
   24 CDPglycerol + Diglucosyl-1,2 diisoheptadecanoylglycerol ⇌ 24 CMP + 24 H+ + Isoheptadecanoyllipoteichoic acid (n=24), linked, unsubstituted  (cytosol)
   Genes: 1291734_._3_._peg_._527

93. isoheptadecanoyl-lipoteichoic acid synthesis (n=24), unlinked, D-alanine substituted (rxn10319_c)
   24 ATP + 24 D-Alanine + Isoheptadecanoyllipoteichoic acid (n=24), linked, unsubstituted → 24 PPi + 24 AMP + 48 H+ + Isoheptadecanoyllipoteichoic acid (n=24), linked, D-alanine substituted  (cytosol)

94. isoheptadecanoyl-lipoteichoic acid synthesis (n=24), linked, N-acetylglucosamine substituted (rxn10310_c), EC 2.7.8.-
   24 UDP-N-acetylglucosamine + Isoheptadecanoyllipoteichoic acid (n=24), linked, unsubstituted → 24 UDP + Isoheptadecanoyllipoteichoic acid (n=24), linked, N-acetyl-D-glucosamine  (cytosol)

95. isoheptadecanoyl-lipoteichoic acid synthesis (n=24), linked, glucose substituted (rxn10301_c), EC 2.4.1.52
   24 UDP-glucose + Isoheptadecanoyllipoteichoic acid (n=24), linked, unsubstituted → 24 UDP + Isoheptadecanoyllipoteichoic acid (n=24), linked, glucose substituted  (cytosol)

96. Lysophospholipase L2 (2-acylglycerophosphotidate, n-C18:0) (rxn08822_c), EC 3.1.1.5
   2 H+ + Glycerol-3-phosphate + ocdca → H2O + 2-octadecanoyl-sn-glycerol 3-phosphate  (cytosol)

97. Phospholipase A1 (phosphatidate, n-C18:0) (periplasm) (rxn09128_c), EC 3.1.1.32
   H+ + ocdca + 2-octadecanoyl-sn-glycerol 3-phosphate → H2O + 1,2-dioctadecanoyl-sn-glycerol 3-phosphate  (cytosol)

98. CDP-diacylglycerol synthetase (n-C18:0) (rxn08311_c), EC 2.7.7.41
   CTP + 1,2-dioctadecanoyl-sn-glycerol 3-phosphate ⇌ PPi + H+ + CDP-1,2-dioctadecanoylglycerol  (cytosol)
   Genes: 1291734_._3_._peg_._2391

99. diacylglycerol kinase (n-C18:0) (rxn08299_c), EC 2.7.1.107
   ADP + 1,2-dioctadecanoyl-sn-glycerol 3-phosphate → ATP + 1,2-Diacyl-sn-glycerol dioctadecanoyl  (cytosol)

100. stearoyl-UDP-glucosyltransferase (monoglucosyl) (rxn10282_c)
   UDP-glucose + 1,2-Diacyl-sn-glycerol dioctadecanoyl → UDP + Monoglucosyl-1,2 distearoylglycerol  (cytosol)

101. stearoyl-UDP-glucosyltransferase (diglucosyl) (rxn10273_c)
   UDP-glucose + Monoglucosyl-1,2 distearoylglycerol → UDP + Diglucosyl-1,2 distearoylglycerol  (cytosol)

102. stearoyl-lipoteichoic acid synthesis (n=24), linked, unsubstituted (rxn10291_c), EC 2.7.8.12
   24 CDPglycerol + Diglucosyl-1,2 distearoylglycerol ⇌ 24 CMP + 24 H+ + Stearoyllipoteichoic acid (n=24), linked, unsubstituted  (cytosol)
   Genes: 1291734_._3_._peg_._527

103. stearoyl-lipoteichoic acid synthesis (n=24), linked, glucose substituted (rxn10300_c), EC 2.4.1.52
   24 UDP-glucose + Stearoyllipoteichoic acid (n=24), linked, unsubstituted → 24 UDP + Stearoyllipoteichoic acid (n=24), linked, glucose substituted  (cytosol)

104. stearoyl-lipoteichoic acid synthesis (n=24), linked, N-acetylglucosamine substituted (rxn10309_c), EC 2.7.8.-
   24 UDP-N-acetylglucosamine + Stearoyllipoteichoic acid (n=24), linked, unsubstituted → 24 UDP + Stearoyllipoteichoic acid (n=24), linked, N-acetyl-D-glucosamine  (cytosol)

105. stearoyl-lipoteichoic acid synthesis (n=24), unlinked, D-alanine substituted (rxn10318_c)
   24 ATP + 24 D-Alanine + Stearoyllipoteichoic acid (n=24), linked, unsubstituted → 24 PPi + 24 AMP + 48 H+ + Stearoyllipoteichoic acid (n=24), linked, D-alanine substituted  (cytosol)

106. anteisoheptadecanoyl-glycerol-3-phosphate O-acyltransferase (rxn10206_c), EC 2.3.1.15
   Glycerol-3-phosphate + fa12coa → CoA + 1-anteisoheptadecanoyl-sn-glycerol 3-phosphate  (cytosol)

107. anteisoheptadecanoyl-1-acylglycerol-3-phosphate O-acyltransferase (rxn10215_c), EC 2.3.1.51
   fa12coa + 1-anteisoheptadecanoyl-sn-glycerol 3-phosphate → CoA + H+ + 1,2-dianteisoheptadecanoyl-sn-glycerol 3-phosphate  (cytosol)

108. anteisoheptadecanoyl-phosphatidate cytidylyltransferase (rxn10221_c), EC 2.7.7.41
   CTP + 1,2-dianteisoheptadecanoyl-sn-glycerol 3-phosphate ⇌ PPi + H+ + CDP-1,2-dianteisoheptadecanoylglycerol  (cytosol)
   Genes: 1291734_._3_._peg_._2391

109. anteisoheptadecanoyl-CDPdiacylglycerol-serine O-phosphatidyltransferase (rxn10227_c), EC 2.7.8.8
   L-Serine + CDP-1,2-dianteisoheptadecanoylglycerol → CMP + 2 H+ + Dianteisoheptadecanoylphosphatidylserine  (cytosol)

110. anteisoheptadecanoyl-phosphatidylserine decarboxylase (rxn10233_c), EC 4.1.1.65
   2 H+ + Dianteisoheptadecanoylphosphatidylserine → CO2 + Dianteisoheptadecanoylphosphatidylethanolamine  (cytosol)

111. anteisoheptadecanoyl-phosphatidic acid phosphatase (rxn10239_c), EC 3.1.3.4
   H2O + 1,2-dianteisoheptadecanoyl-sn-glycerol 3-phosphate → Phosphate + H+ + 1,2-Dianteisoheptadecanoyl-sn-glycerol  (cytosol)

112. anteisoheptadecanoyl-UDP-glucosyltransferase (monoglucosyl) (rxn10284_c)
   UDP-glucose + 1,2-Dianteisoheptadecanoyl-sn-glycerol → UDP + Monoglucosyl-1,2 dianteisoheptadecanoylglycerol  (cytosol)

113. anteisoheptadecanoyl-UDP-glucosyltransferase (diglucosyl) (rxn10275_c)
   UDP-glucose + Monoglucosyl-1,2 dianteisoheptadecanoylglycerol → UDP + Diglucosyl-1,2 dianteisoheptadecanoylglycerol  (cytosol)

114. anteisoheptadecanoyl-lipoteichoic acid synthesis (n=24), linked, unsubstituted (rxn10293_c), EC 2.7.8.12
   24 CDPglycerol + Diglucosyl-1,2 dianteisoheptadecanoylglycerol ⇌ 24 CMP + 24 H+ + Anteisoheptadecanoyllipoteichoic acid (n=24), linked, unsubstituted  (cytosol)
   Genes: 1291734_._3_._peg_._527